A KEGG organism pathway
Organism: Burkholderia pseudomallei 668 (Prokaryotes > Bacteria > Betaproteobacteria > Burkholderia)
Genes are placed on KEGG's reference pathway by orthology. The organism may not use every step.

Interactions and regulation (reference wiring, genes placed by orthology)
* Sulfate/Thiosulfate is linked to the complex of cysA + cysW + cysT + BURPS668_0371 [cysP] (relation type not given).
* Orthophosphate is linked to the complex of pstB + pstA + pstC + pstS (relation type not given).
* L-Lysine/L-Arginine/L-Ornithine is linked to the complex of BURPS668_2719 [argT]/BURPS668_3952 [argT]/BURPS668_A0474 [argT] + hisQ/BURPS668_2732 [hisQ]/BURPS668_A1440 [hisQ] + hisM/BURPS668_2731 [hisM]/BURPS668_A1441 [hisM] + hisP/BURPS668_2730 [hisP]/BURPS668_A1442 [hisP] (relation type not given).
* L-Glutamine is linked to the complex of glnQ + glnP + glnH (relation type not given).
* Orthophosphoric monoester is linked to the complex of phnC + phnE + phnD (relation type not given).
* L-Histidine is linked to the complex of hisP/BURPS668_2730 [hisP]/BURPS668_A1442 [hisP] + hisQ/BURPS668_2732 [hisQ]/BURPS668_A1440 [hisQ] + hisM/BURPS668_2731 [hisM]/BURPS668_A1441 [hisM] + hisJ (relation type not given).
* Capsular polysaccharide is linked to the complex of BURPS668_3252 [kpsM] + BURPS668_3251 [kpsT] + BURPS668_3253 [kpsE] (relation type not given).
* Lipopolysaccharide is linked to the complex of BURPS668_3099 [wzt] + BURPS668_3100 [wzm] (relation type not given).
* Taurine is linked to the complex of tauB + tauC + tauA (relation type not given).
* Alkanesulfonate is linked to the complex of ssuB/BURPS668_1868 [ssuB]/BURPS668_0039 [ssuB] + ssuC/BURPS668_1869 [ssuC]/BURPS668_0040 [ssuC] + BURPS668_1342 [ssuA] group (BURPS668_1342 [ssuA], BURPS668_A1350 [ssuA], BURPS668_0038 [ssuA], BURPS668_1866 [ssuA]) (relation type not given).
* L-Glutamate/L-Aspartate is linked to the complex of gltL + BURPS668_3395 [gltJ] + gltK + gltI (relation type not given).
* Lipo-oligosaccharide is linked to the complex of nodI + BURPS668_1839 [nodJ] (relation type not given).
* Spermidine/Putrescine is linked to the complex of BURPS668_A0122 [potB]/BURPS668_0131 [potB] + BURPS668_0130 [potC] + BURPS668_0129 [potD]/BURPS668_A0125 [potD] (relation type not given).
* Fe3+ is linked to the complex of BURPS668_A1034 [afuC]/BURPS668_1376 [afuC] + BURPS668_A1035 [afuB]/BURPS668_1377 [afuB] + BURPS668_A1036 [afuA]/BURPS668_1378 [afuA] (relation type not given).
* Molybdate is linked to the complex of BURPS668_A2566 [modC] + modB + modA/BURPS668_3157 [modA] (relation type not given).
* L-Cystine is linked to the complex of BURPS668_3005 [tcyC] + BURPS668_3004 [tcyB]/BURPS668_1807 [tcyB] + BURPS668_3003 [tcyA]/BURPS668_1808 [tcyA] (relation type not given).
* Lipoprotein is linked to the complex of lolD + BURPS668_2584 [lolC_E_F] (relation type not given).
* Putrescine is linked to the complex of potI + potG + potF + potH (relation type not given).
* 2-Aminoethylphosphonate is linked to the complex of phnV + BURPS668_A0585 [phnT] + BURPS668_A0584 [phnS] + BURPS668_A0586 [phnU] (relation type not given).
* Lipopolysaccharide is linked to the complex of BURPS668_0582 [lptB] + BURPS668_1013 [lptG] + BURPS668_1014 [lptF] (relation type not given).
* Maltose/Maltodextrin is linked to BURPS668_0877 [malK]/BURPS668_2994 [msmX]/BURPS668_A1743 [msmX] (relation type not given).
* Betaine/Choline/L-Proline is linked to the complex of proV + proW + proX group (proX, BURPS668_A0842 [proX], BURPS668_A0850 [proX], BURPS668_A0837 [proX]) (relation type not given).
* Betaine/Choline/L-Proline is linked to the complex of BURPS668_1974 [opuA] + BURPS668_1973 [opuBD]/BURPS668_1975 [opuBD] + BURPS668_1976 [opuC] (relation type not given).
* Galactose oligosaccharide/Cyclomaltodextrin/Maltodextrin is linked to BURPS668_0877 [malK]/BURPS668_2994 [msmX]/BURPS668_A1743 [msmX] (relation type not given).
* L-Valine/L-Leucine/L-Isoleucine is linked to the complex of BURPS668_0986 [livF] group (BURPS668_0986 [livF], BURPS668_3992 [livF], BURPS668_1651 [livF], BURPS668_A0866 [livF], BURPS668_3983 [livF]) + BURPS668_1650 [livG] group (BURPS668_1650 [livG], BURPS668_3984 [livG], BURPS668_0054 [livG], BURPS668_3993 [livG], BURPS668_A0865 [livG], BURPS668_0985 [livG]) + BURPS668_0984 [livM] group (BURPS668_0984 [livM], BURPS668_0055 [livM], BURPS668_3988 [livM], BURPS668_A0864 [livM]) + BURPS668_0983 [livH] group (BURPS668_0983 [livH], BURPS668_1649 [livH], BURPS668_3985 [livH], BURPS668_0056 [livH], BURPS668_3989 [livH], BURPS668_A0863 [livH]) + BURPS668_2747 [livK] group (BURPS668_2747 [livK], BURPS668_3831 [livK], BURPS668_A1178 [livK], BURPS668_1283 [livK], BURPS668_0057 [livK], BURPS668_3957 [livK], BURPS668_3991 [livK], BURPS668_3986 [livK], BURPS668_A0862 [livK], BURPS668_1959 [livK]) (relation type not given).
* Melibiose/Raffinose/Isomaltotriose is linked to BURPS668_2994 [msmX]/BURPS668_A1743 [msmX] (relation type not given).
* Mannitol/D-Sorbitol is linked to the complex of BURPS668_0877 [malK]/BURPS668_2994 [msmX]/BURPS668_A1743 [msmX] + BURPS668_0874 [smoG] + BURPS668_0873 [smoF] + BURPS668_0872 [smoE] (relation type not given).
* D-Methionine is linked to the complex of metN/BURPS668_A0546 [metN] + metI/BURPS668_A0547 [metI] + metQ group (metQ, BURPS668_A0468 [metQ], BURPS668_0504 [metQ], BURPS668_A0544 [metQ]) (relation type not given).
* Urea is linked to the complex of urtE + urtD + BURPS668_3069 [urtC] + urtB + BURPS668_3067 [urtA] (relation type not given).
* Sucrose/Maltose/alpha,alpha-Trehalose is linked to BURPS668_2994 [msmX]/BURPS668_A1743 [msmX] (relation type not given).
* Oligopeptide is linked to the complex of oppF + oppD + oppC + oppB + oppA (relation type not given).
* Dipeptide/Heme/5-Aminolevulinate is linked to the complex of dppF + dppD + dppC + dppB + dppA/BURPS668_0402 [dppA] (relation type not given).
* alpha,alpha-Trehalose/Maltose is linked to BURPS668_0877 [malK] (relation type not given).
* Glutathione is linked to the complex of gsiA + BURPS668_A1850 [gsiD] + BURPS668_A1851 [gsiC] + BURPS668_A1853 [gsiB] (relation type not given).
* Cellobiose is linked to BURPS668_2994 [msmX]/BURPS668_A1743 [msmX] (relation type not given).
* alpha-1,5-L-Arabinobiose/alpha-1,5-L-Arabinotriose/alpha-1,5-L-Arabinotetraose is linked to BURPS668_2994 [msmX]/BURPS668_A1743 [msmX] (relation type not given).
* Chitobiose is linked to BURPS668_2994 [msmX]/BURPS668_A1743 [msmX] (relation type not given).
* Phospholipid is linked to the complex of BURPS668_3677 [mlaF]/BURPS668_0432 [mlaF] + BURPS668_0431 [mlaE]/BURPS668_3676 [mlaE] + BURPS668_3673 [mlaC]/BURPS668_A3249 [mlaC] + BURPS668_0433 [mlaD]/BURPS668_3675 [mlaD] + BURPS668_3672 [mlaB] (relation type not given).
* Fe(III)hydroxamate is linked to the complex of BURPS668_1923 [fhuD] + BURPS668_1921 [fhuB] + BURPS668_1920 [fhuC] (relation type not given).
* D-Glucose/D-Mannose is linked to the complex of BURPS668_2994 [msmX]/BURPS668_A1743 [msmX] + BURPS668_2995 [gtsC] + BURPS668_2996 [gtsB] + BURPS668_2998 [gtsA] (relation type not given).
* L-Arabinose is linked to the complex of BURPS668_3447 [araG] + BURPS668_3446 [araH] + BURPS668_3448 [araF] (relation type not given).
* AI-2/D-Ribose/D-Xylose is linked to the complex of rbsA_1 group (rbsA_1, rbsA_2, BURPS668_A0286 [rbsA], BURPS668_A1512 [rbsA]) + BURPS668_1856 [rbsC] group (BURPS668_1856 [rbsC], BURPS668_1909 [rbsC], BURPS668_A0285 [rbsC], BURPS668_A1511 [rbsC], BURPS668_A1510 [rbsC]) + rbsB_1 group (rbsB_1, rbsB_2, BURPS668_A0284 [rbsB], BURPS668_A1513 [rbsB], BURPS668_A1152 [rbsB]) (relation type not given).
* Xylitol is linked to the complex of BURPS668_A0455 [xltA] + BURPS668_A0456 [xltB] + BURPS668_A0457 [xltC] (relation type not given).
* sn-Glycerol 3-phosphate is linked to the complex of ugpC + ugpE + ugpA + ugpB (relation type not given).

Genes
* BURPS668_0371: sulfate/thiosulfate ABC transporter, periplasmic sulfate-binding protein [K02048]
* BURPS668_1847: sulfate/thiosulfate ABC transporter, periplasmic sulfate-binding protein [K23163]
* cysT (BURPS668_1848): sulfate/thiosulfate ABC transporter, permease protein CysT [K02046]
* cysW (BURPS668_1849): sulfate/thiosulfate ABC transporter, permease protein CysW [K02047]
* cysA (BURPS668_1850): sulfate/thiosulfate ABC transporter, ATP-binding protein [K02045; EC 7.3.2.3]
* tauA (BURPS668_A2222): taurine ABC transporter, periplasmic taurine-binding protein [K15551]
* tauC (BURPS668_A2220): taurine ABC transporter, permease protein [K15552]
* tauB (BURPS668_A2221): taurine ABC transporter, ATP-binding protein [K10831; EC 7.6.2.7]
* BURPS668_1342: ABC transporter, substrate-binding protein, aliphatic sulfonates family [K15553]
* BURPS668_A1350: ABC transporter, substrate-binding protein, aliphatic sulfonates family [K15553]
* BURPS668_0038: conserved hypothetical protein [K15553]
* BURPS668_1866: nitrate/sulfonate/taurine ABC transporter, periplasmic nitrate/sulfonate/taurine-binding protein [K15553]
* ssuC (BURPS668_1822): aliphatic sulfonates ABC transporter, permease protein [K15554]
* BURPS668_1869: nitrate/sulfonate/taurine ABC transporter, permease protein [K15554]
* BURPS668_0040: ABC transporter, permease protein [K15554]
* ssuB (BURPS668_1823): aliphatic sulfonates ABC transporter, ATP-binding protein [K15555; EC 7.6.2.14]
* BURPS668_1868: nitrate/sulfonate/taurine ABC transporter, ATP-binding protein [K15555; EC 7.6.2.14]
* BURPS668_0039: ABC transporter, ATP-binding protein [K15555; EC 7.6.2.14]
* modA (BURPS668_A2564): molybdate ABC transporter, periplasmic molybdate-binding protein [K02020]
* BURPS668_3157: ABC-type molybdate transport system, periplasmic component [K02020]
* modB (BURPS668_A2565): molybdate ABC transporter, permease protein [K02018]
* BURPS668_A2566: molybdenum ABC transporter, ATP-binding protein [K02017; EC 7.3.2.5]
* BURPS668_A1036: ABC-type Fe3+ transport system, periplasmic component [K02012]
* BURPS668_1378: ferric iron uptake ABC transporter (FeT) family, periplasmic iron-binding protein [K02012]
* BURPS668_A1035: ABC-type Fe3+ transport system, permease component [K02011]
* BURPS668_1377: ferric iron uptake ABC transporter (FeT) family, permease protein [K02011]
* BURPS668_A1034: ABC transporter, ATP-binding protein [K02010; EC 7.2.2.7]
* BURPS668_1376: ferric iron uptake ABC transporter (FeT) family, ATP-binding protein [K02010; EC 7.2.2.7]
* BURPS668_0129: spermidine/putrescine-binding periplasmic protein [K11069]
* BURPS668_A0125: putative ABC transporter, periplasmic solute-binding protein [K11069]
* BURPS668_0130: ABC-type spermidine/putrescine transport system, permease component II [K11070]
* BURPS668_A0122: ABC transporter, permease protein [K11071]
* BURPS668_0131: ABC-type spermidine/putrescine transport system, permease component I [K11071]
* potF (BURPS668_2123): putrescine ABC transporter, periplasmic putrescine-binding protein [K11073]
* potF (BURPS668_A0726): putrescine ABC transporter, periplasmic putrescine-binding protein [K11073]
* potI (BURPS668_2120): putrescine ABC transporter, permease protein PotI [K11074]
* potI (BURPS668_A0723): putrescine ABC transporter, permease protein PotI [K11074]
* potH (BURPS668_2121): putrescine ABC transporter, permease protein PotH [K11075]
* potH (BURPS668_A0724): putrescine ABC transporter, permease protein PotH [K11075]
* potG (BURPS668_2122): putrescine ABC transporter, ATP-binding protein [K11076; EC 7.6.2.16]
* potG (BURPS668_A0725): putrescine ABC transporter, ATP-binding protein [K11076; EC 7.6.2.16]
* BURPS668_A0584: ABC-type Fe3+ transport system, periplasmic component [K11081]
* phnV (BURPS668_A0587): ABC transporter, permease protein [K11082]
* BURPS668_A0586: ABC-type sulfate transport system, permease component [K11083]
* BURPS668_A0585: ABC-type spermidine/putrescine transport systems, ATPase component [K11084]
* proX (BURPS668_A2024): glycine betaine/L-proline ABC transporter, periplasmic glycine betaine/L-proline-binding protein [K02002]
* BURPS668_A0842: ABC transporter, quaternary amine uptake transporter (QAT) family, periplasmic substrate-binding protein [K02002]
* BURPS668_A0850: ABC transporter, quaternary amine uptake transporter (QAT) family, periplasmic substrate-binding protein [K02002]
* BURPS668_A0837: ABC transporter, quaternary amine uptake transporter (QAT) family, periplasmic substrate-binding protein [K02002]
* proW (BURPS668_A2026): glycine betaine/L-proline ABC transporter, permease protein [K02001]
* proV (BURPS668_A2027): glycine betaine/L-proline ABC transporter, ATP-binding protein [K02000; EC 7.6.2.9]
* BURPS668_1976: amine ABC transporter, periplasmic amine-binding protein [K05845]
* BURPS668_1973: amine ABC transporter, permease protein [K05846]
* BURPS668_1975: amine ABC transporter, permease protein [K05846]
* BURPS668_1974: amine ABC transporter, ATP-binding protein [K05847; EC 7.6.2.9]
* BURPS668_0877: ABC transporter, carbohydrate uptake transporter-1 (CUT1) family, ATP-binding protein [K10111; EC 7.5.2.-]
* BURPS668_2994: ABC transporter, carbohydrate uptake transporter-1 (CUT1) family, ATP-binding protein [K10112; EC 7.5.2.-]
* BURPS668_A1743: ABC-type sugar transport systems, ATPase component [K10112; EC 7.5.2.-]
* BURPS668_0872: putative sorbitol/mannitol ABC transporter, periplasmic sorbitol/mannitol-binding protein [K10227]
* BURPS668_0873: putative sorbitol/mannitol ABC transporter, permease protein [K10228]
* BURPS668_0874: putative sorbitol/mannitol ABC transporter, permease protein [K10229]
* BURPS668_3673: toluene tolerance protein [K07323]
* BURPS668_A3249: toluene tolerance protein [K07323]
* BURPS668_0433: ABC transporter, periplasmic substrate-binding protein [K02067]
* BURPS668_3675: mce family protein [K02067]
* BURPS668_0431: putative ABC transporter, permease protein [K02066]
* BURPS668_3676: toluene tolerance ABC transporter, permease protein [K02066]
* BURPS668_3672: conserved hypothetical protein [K07122]
* BURPS668_3677: toluene tolerance ABC transporter, ATP-binding protein [K02065]
* BURPS668_0432: ABC transporter, ATP-binding protein [K02065]
* BURPS668_2998: ABC transporter, carbohydrate uptake transporter-1 (CUT1) family, periplasmic carbohydrate-binding protein [K17315]
* BURPS668_2996: ABC transporter, carbohydrate uptake transporter-1 (CUT1) family, permease protein [K17316]
* BURPS668_2995: ABC transporter, carbohydrate uptake transporter-1 (CUT1) family, permease protein [K17317]
* rbsB_1 (BURPS668_1853): ribose ABC transporter, periplasmic ribose-binding protein [K10439]
* rbsB_2 (BURPS668_1907): ribose ABC transproter, periplasmic ribose-binding protein [K10439]
* BURPS668_A0284: ABC transporter, carbohydrate uptake transporter-2 (CUT2) family, periplasmic sugar-binding protein [K10439]
* BURPS668_A1513: putative carbohydrate ABC transporter, periplasmic sugar-binding protein [K10439]
* BURPS668_A1152: ABC transporter, periplasmic binding protein [K10439]
* BURPS668_1856: putative ribose ABC transporter, permease protein [K10440]
* BURPS668_1909: ABC transporter, carbohydrate uptake transporter-2 (CUT2) family, permease protein [K10440]
* BURPS668_A0285: ABC transporter, carbohydrate uptake transporter-2 (CUT2) family, permease protein [K10440]
* BURPS668_A1511: ABC transporter, carbohydrate uptake transporter-2 (CUT2) family, permease protein [K10440]
* BURPS668_A1510: ABC transporter, carbohydrate uptake transporter-2 (CUT2) family, permease protein [K10440]
* rbsA_1 (BURPS668_1855): ribose ABC transporter, ATP-binding protein [K10441; EC 7.5.2.7]
* rbsA_2 (BURPS668_1908): ribose ABC transporter, ATP-binding protein [K10441; EC 7.5.2.7]
* BURPS668_A0286: ABC transporter, carbohydrate uptake transporter-2 (CUT2) family, ATP-binding protein [K10441; EC 7.5.2.7]
* BURPS668_A1512: ABC transporter, carbohydrate uptake transporter-2 (CUT2) family, ATP-binding protein [K10441; EC 7.5.2.7]
* BURPS668_3448: ABC transporter, carbohydrate uptake transporter-2 (CUT2) family, periplasmic sugar-binding protein [K10537]
* BURPS668_3446: ABC transporter, carbohydrate uptake transporter-2 (CUT2) family, permease protein [K10538]
* BURPS668_3447: ABC transporter, carbohydrate uptake transporter-2 (CUT2) family, ATP-binding protein [K10539; EC 7.5.2.12]
* BURPS668_A0457: ABC-type sugar transport system, periplasmic component [K17205]
* BURPS668_A0456: ribose/xylose/arabinose/galactoside ABC transporter, permease protein [K17206]
* BURPS668_A0455: ABC-type sugar transport system, ATPase component [K17207]
* ugpB (BURPS668_3697): sn-glycerol-3-phosphate ABC transporter, periplasmic glycerol-3-phosphate-binding protein [K05813]
* ugpA (BURPS668_3696): sn-glycerol-3-phosphate transport system permease protein ugpA [K05814]
* ugpE (BURPS668_3695): sn-glycerol-3-phosphate transport system permease protein ugpE [K05815]
* ugpC (BURPS668_3694): sn-glycerol-3-phosphate transport ATP-binding protein ugpC [K05816; EC 7.6.2.10]
* pstS (BURPS668_1485): phosphate ABC transporter, periplasmic phosphate-binding protein PstS [K02040]
* pstC (BURPS668_1486): phosphate ABC transporter, permease protein PstC [K02037]
* pstA (BURPS668_1487): phosphate ABC transporter, permease protein PstA [K02038]
* pstB (BURPS668_1488): phosphate ABC transporter, ATP-binding protein [K02036; EC 7.3.2.1]
* phnD (BURPS668_3303): phosphonate ABC transporter, periplasmic phosphonate binding protein [K02044]
* phnE (BURPS668_3302): phosphonate ABC transporter, permease protein [K02042]
* phnC (BURPS668_3304): phosphonate ABC transporter, ATP-binding protein [K02041; EC 7.3.2.2]
* BURPS668_2719: lysine-arginine-ornithine-binding periplasmic protein [K10013]
* BURPS668_3952: amino acid-binding periplasmic transport protein [K10013]
* BURPS668_A0474: putative lysine-arginine-ornithine-binding periplasmic protein [K10013]
* hisM (BURPS668_1088): histidine ABC transporter, permease protein HisM [K10015]
* BURPS668_2731: histidine transport system permease protein [K10015]
* BURPS668_A1441: amino acid ABC transporter, permease protein, His/Glu/Gln/Arg/opine family [K10015]
* hisQ (BURPS668_1089): histidine ABC transporter, permease protein HisQ [K10016]
* BURPS668_2732: putative arginine/ornithine ABC transporter, permease protein [K10016]
* BURPS668_A1440: amino acid ABC transporter, permease protein, His/Glu/Gln/Arg/opine family [K10016]
* hisP (BURPS668_1087): histidine ABC transporter, ATP-binding protein [K10017; EC 7.4.2.1]
* BURPS668_2730: ABC-type histidine transport system, ATPase component [K10017; EC 7.4.2.1]
* BURPS668_A1442: amino acid ABC transporter, ATP-binding protein [K10017; EC 7.4.2.1]
* hisJ (BURPS668_1090): histidine ABC transporter, periplasmic histidine-binding protein HisJ [K10014]
* glnH (BURPS668_A3272): glutamine ABC transporter, periplasmic glutamine-binding protein [K10036]
* glnP (BURPS668_A3271): glutamine ABC transporter, permease protein [K10037]
* glnQ (BURPS668_A3270): glutamine ABC transporter, ATP-binding protein [K10038; EC 7.4.2.1]
* gltI (BURPS668_3396): glutamate/aspartate ABC transporter, periplasmic glutamate/aspartate-binding protein [K10001]
* gltK (BURPS668_3394): glutamate/aspartate ABC transporter, permease protein GltK [K10002]
* BURPS668_3395: polar amino acid ABC transporter, permease protein, PAAT family [K10003]
* gltL (BURPS668_3393): glutamate/aspartate ABC transporter, ATP-binding protein [K10004; EC 7.4.2.1]
* BURPS668_3003: polar amino acid uptake ABC transporter, PAAT family, periplasmic amino acid-binding protein [K02424]
* BURPS668_1808: amino acid ABC transporter, periplasmic amino acid-binding protein [K02424]
* BURPS668_3004: polar amino acid uptake ABC transporter, PAAT family, permease protein [K10009]
* BURPS668_1807: amino acid ABC transporter, His/Glu/Gln/Arg/opine family, permease protein [K10009]
* BURPS668_3005: polar amino acid uptake ABC transporter, PAAT family, ATP-binding protein [K10010; EC 7.4.2.1]
* BURPS668_2747: putative periplasmic substrate-binding protein [K01999]
* BURPS668_3831: ligand-binding family protein [K01999]
* BURPS668_A1178: ligand-binding family protein [K01999]
* BURPS668_1283: putative amino acid-binding protein [K01999]
* BURPS668_0057: conserved hypothetical protein [K01999]
* BURPS668_3957: putative periplasmic substrate-binding protein [K01999]
* BURPS668_3991: putative amino acid uptake ABC transporter, periplasmic amino acid-binding protein [K01999]
* BURPS668_3986: putative amino acid uptake ABC transporter, periplasmic amino acid-binding protein [K01999]
* BURPS668_A0862: high-affinity branched-chain amino acid ABC transporter, periplasmic branched-chain amino acid-binding protein [K01999]
* BURPS668_1959: putative transporter, periplasmic substrate-binding protein [K01999]
* BURPS668_0983: ABC transporter, hydrophobic amino acid uptake transporter (HAAT) family, permease protein [K01997]
* BURPS668_1649: ABC transporter, permease protein [K01997]
* BURPS668_3985: putative amino acid uptake ABC transporter, permease protein [K01997]
* BURPS668_0056: ABC transporter, permease protein [K01997]
* BURPS668_3989: putative amino acid uptake ABC transporter, permease protein [K01997]
* BURPS668_A0863: high-affinity branched-chain amino acid ABC transporter, permease protein [K01997]
* BURPS668_0984: ABC transporter, hydrophobic amino acid uptake transporter (HAAT) family, permease protein [K01998]
* BURPS668_1650: ABC transporter, permease/ATP-binding protein [K01995]
* BURPS668_0055: ABC transporter, permease protein [K01998]
* BURPS668_3988: putative amino acid uptake ABC transporter, permease protein [K01998]
* BURPS668_3984: ABC transporter, hydrophobic amino acid uptake transporter (HAAT) family, ATP-binding/permease protein [K01995]
* BURPS668_A0864: high-affinity branched-chain amino acid ABC transporter, permease protein [K01998]
* BURPS668_0054: ABC transporter, ATP-binding protein [K01995]
* BURPS668_3993: ABC transporter, hydrophobic amino acid uptake transporter (HAAT) family, ATP-binding protein [K01995]
* BURPS668_A0865: high-affinity branched-chain amino acid ABC transporter, ATP-binding protein [K01995]
* BURPS668_0985: ABC transporter, hydrophobic amino acid uptake transporter (HAAT) family, ATP-binding protein [K01995]
* BURPS668_0986: ABC transporter, hydrophobic amino acid uptake transporter (HAAT) family, ATP-binding protein [K01996]
* BURPS668_3992: ABC transporter, hydrophobic amino acid uptake transporter (HAAT) family, ATP-binding protein [K01996]
* BURPS668_1651: ABC transporter, ATP-binding protein [K01996]
* BURPS668_A0866: high-affinity branched-chain amino acid ABC transporter, ATP-binding protein [K01996]
* BURPS668_3983: ABC transporter, hydrophobic amino acid uptake transporter (HAAT) family, ATP-binding protein [K01996]
* BURPS668_A0468: lipoprotein, YaeC family [K02073]
* BURPS668_0504: lipoprotein, YaeC family [K02073]
* metQ (BURPS668_2868): D-methionine-binding lipoprotein MetQ [K02073]
* BURPS668_A0544: ABC transporter, methionine uptake transporter (MUT) family, periplasmic amino-acid binding protein [K02073]
* metI (BURPS668_2869): D-methionine ABC transporter, permease protein [K02072]
* BURPS668_A0547: ABC transporter, methionine uptake transporter (MUT) family, permease protein [K02072]
* BURPS668_A0546: ABC transporter, methionine uptake transporter (MUT) family, ATP-binding protein [K02071]
* metN (BURPS668_2870): D-methionine ABC transporter, ATP-binding protein [K02071]
* BURPS668_3067: putative amino acid ABC transporter, periplasmic amino acid-binding protein [K11959]
* urtB (BURPS668_3068): urea ABC transporter, permease protein UrtB [K11960]
* BURPS668_3069: putative amino acid ABC transporter, permease protein [K11961]
* urtD (BURPS668_3070): urea ABC transporter, ATP-binding protein UrtD [K11962]
* urtE (BURPS668_3071): urea ABC transporter, ATP-binding protein UrtE [K11963]
* oppA (BURPS668_A3019): oligopeptide ABC transporter, periplasmic oligopeptide-binding protein [K15580]
* oppB (BURPS668_A3018): oligopeptide ABC transporter, permease protein OppB [K15581]
* oppC (BURPS668_A3017): oligopeptide ABC transporter, permease protein OppC [K15582]
* oppD (BURPS668_A3016): oligopeptide ABC transporter, ATP-binding protein OppD [K15583]
* oppF (BURPS668_A3015): oligopeptide ABC transporter, ATP-binding protein OppF [K10823]
* dppA (BURPS668_0243): dipeptide ABC transporter, periplasmic dipeptide-binding protein DppA [K12368]
* BURPS668_0402: peptide ABC transporter, periplasmic peptide-binding protein [K12368]
* dppB (BURPS668_0244): dipeptide ABC transporter, permease protein DppB [K12369]
* dppC (BURPS668_0245): dipeptide ABC transporter, permease protein DppC [K12370]
* dppD (BURPS668_0246): dipeptide ABC transporter, ATP-binding protein DppD [K12371]
* dppF (BURPS668_0247): dipeptide ABC transporter, ATP-binding protein DppF [K12372]
* BURPS668_A1853: putative binding protein YliB [K13889]
* BURPS668_A1851: ABC transport permease [K13890]
* BURPS668_A1850: hypothetical ABC transporter, permease protein YliD [K13891]
* gsiA (BURPS668_A1854): glutathione ABC transporter, ATP-binding protein [K13892]
* BURPS668_2493: ABC transporter, periplasmic substrate-binding protein [K13893]
* BURPS668_2492: ABC transporter, permease protein [K13894]
* BURPS668_2491: ABC transporter, permease protein [K13895]
* BURPS668_2490: peptide/opine/nickel uptake ABC transporter, PepT family, ATP-binding protein [K13896]
* BURPS668_1923: ABC-type Fe3+-hydroxamate transport system, periplasmic component [K23227]
* BURPS668_1921: ABC-type Fe3+-siderophore transport system, permease component [K23228]
* BURPS668_1920: ABC-type cobalamin/Fe3+-siderophores transport systems, ATPase component [K10829; EC 7.2.2.16]
* BURPS668_3253: capsular polysaccharide export inner-membrane protein, BexC/CtrB/KpsE family [K10107]
* BURPS668_3252: capsular polysaccharide export inner-membrane protein [K09688]
* BURPS668_3251: capsular polysaccharide export ABC transporter, ATP-binding protein [K09689; EC 7.6.2.12]
* BURPS668_3100: putative lipopolysaccharide ABC transporter, permease protein [K09690]
* BURPS668_3099: putative lipopolysaccharide ABC transporter, ATP-binding protein [K09691; EC 7.5.2.14]
* BURPS668_1839: nodulation ABC transporter NodJ [K09694]
* nodI (BURPS668_1840): nodulation ABC transporter NodI [K09695]
* BURPS668_2584: lipoprotein releasing system, transmembrane protein, LolC/E family [K09808]
* lolD (BURPS668_2583): lipoprotein releasing system, ATP-binding protein [K09810; EC 7.6.2.-]
* BURPS668_1014: putative membrane protein [K07091]
* BURPS668_1013: putative membrane protein [K11720]
* BURPS668_0582: ABC transporter, ATP-binding protein [K06861; EC 7.5.2.5]
* nosY (BURPS668_2063): copper ABC transporter, permease protein [K19341]
* nosF (BURPS668_2062): copper ABC transporter, ATP-binding protein [K19340]
* msbA (BURPS668_1198): lipid A export ATP-binding/permease protein MsbA [K11085; EC 7.5.2.6]
* BURPS668_3619: putative toxin secretion ABC transporter, ATP-binding protein [K13409]
* BURPS668_A1818: ABC transporter, permease/ATP-binding protein [K13409]
* BURPS668_0688: efflux ABC transporter, heavy metal transporter (HMT) family, permease/ATP-binding protein [K24821]
* BURPS668_A0926: macrolide-specific ABC-type efflux carrier [K05685; EC 7.6.2.-]
* BURPS668_1926: cyclic peptide ABC transporter, ATP-binding protein MbaE [K06160]
* BURPS668_3684: ABC transporter, permease/ATP-binding protein [K02471]

The pathway described above: ABC transporters - Burkholderia pseudomallei 668
KEGG pathway bpd02010
Class: Environmental Information Processing > Membrane transport
